A KEGG organism pathway
Organism: Rickettsia conorii (Prokaryotes > Bacteria > Alphaproteobacteria > Rickettsia)
The steps and any description are KEGG's general ones. This genome's genes are matched to them by orthology.

Reaction sequence 1 (genes listed for only part of it)
1) Chorismate <=> 4-Hydroxybenzoate. Reaction R01302. No gene is listed for this step.
2) 4-Hydroxybenzoate + all-trans-Polyprenyl diphosphate <=> 4-Hydroxy-3-polyprenylbenzoate. all-trans-Polyprenyl diphosphate + 4-Hydroxybenzoate <=> 4-Hydroxy-3-polyprenylbenzoate + Diphosphate (R05000, EC 2.5.1.39). Catalysed by 4-hydroxybenzoate polyprenyltransferase: ubiA (RC1049).
3) 4-Hydroxy-3-polyprenylbenzoate <=> 2-Polyprenylphenol. 2-Polyprenylphenol + CO2 <=> 4-Hydroxy-3-polyprenylbenzoate (R04985, EC 4.1.1.98). Catalysed by 4-hydroxy-3-polyprenylbenzoate decarboxylase: RC1271; flavin prenyltransferase: ubiX (RC0801).
4) 2-Polyprenylphenol <=> 2-Polyprenyl-6-hydroxyphenol. Reaction R08768. No gene is listed for this step.
5) 2-Polyprenyl-6-hydroxyphenol <=> 2-Polyprenyl-6-methoxyphenol. 2-Polyprenyl-6-hydroxyphenol + S-Adenosyl-L-methionine <=> 2-Polyprenyl-6-methoxyphenol + S-Adenosyl-L-homocysteine (R08769, EC 2.1.1.222). Catalysed by 2-polyprenyl-6-hydroxyphenyl methylase / 3-demethylubiquinone-9 3-methyltransferase: ubiG (RC0965).
6) 2-Polyprenyl-6-methoxyphenol <=> 2-Methoxy-6-all-trans-polyprenyl-1,4-benzoquinol. 2-Polyprenyl-6-methoxyphenol + Oxygen <=> 2-Methoxy-6-all-trans-polyprenyl-1,4-benzoquinol + H2O (R12658, EC 1.14.13.-). Catalysed by 2-octaprenyl-6-methoxyphenol hydroxylase: ubiH (RC0848).
7) 2-Methoxy-6-all-trans-polyprenyl-1,4-benzoquinol <=> 5-Methoxy-2-methyl-3-(all-trans-polyprenyl)benzene-1,4-diol. S-Adenosyl-L-methionine + 2-Methoxy-6-all-trans-polyprenyl-1,4-benzoquinol <=> S-Adenosyl-L-homocysteine + 5-Methoxy-2-methyl-3-(all-trans-polyprenyl)benzene-1,4-diol (R09737, EC 2.1.1.201). Catalysed by demethylmenaquinone methyltransferase / 2-methoxy-6-polyprenyl-1,4-benzoquinol methylase: ubiE (RC1037).
8) 5-Methoxy-2-methyl-3-(all-trans-polyprenyl)benzene-1,4-diol <=> 3-Demethylubiquinol. 5-Methoxy-2-methyl-3-(all-trans-polyprenyl)benzene-1,4-diol + Reduced acceptor + Oxygen <=> 3-Demethylubiquinol + Acceptor + H2O (R12067, EC 1.14.99.60). Catalysed by 3-demethoxyubiquinol 3-hydroxylase: coq7 (RC0239).
9) 3-Demethylubiquinol <=> Ubiquinol. S-Adenosyl-L-methionine + 3-Demethylubiquinol <=> S-Adenosyl-L-homocysteine + Ubiquinol (R12657, EC 2.1.1.64). Catalysed by 2-polyprenyl-6-hydroxyphenyl methylase / 3-demethylubiquinone-9 3-methyltransferase: ubiG.

Reaction sequence 2 (genes listed for only part of it)
1) L-Aspartate <=> 4-Phospho-L-aspartate. ATP + L-Aspartate <=> ADP + 4-Phospho-L-aspartate (R00480, EC 2.7.2.4). Catalysed by aspartate kinase: lysC (RC1164).
2) 4-Phospho-L-aspartate <=> L-Aspartate 4-semialdehyde. L-Aspartate 4-semialdehyde + Orthophosphate + NADP+ <=> 4-Phospho-L-aspartate + NADPH + H+ (R02291, EC 1.2.1.11). Catalysed by aspartate-semialdehyde dehydrogenase: asd (RC0430).
3) L-Aspartate 4-semialdehyde <=> (2S,4S)-4-Hydroxy-2,3,4,5-tetrahydrodipicolinate. L-Aspartate 4-semialdehyde + Pyruvate <=> (2S,4S)-4-Hydroxy-2,3,4,5-tetrahydrodipicolinate + H2O (R10147, EC 4.3.3.7). Catalysed by 4-hydroxy-tetrahydrodipicolinate synthase: dapA (RC0595).
4) (2S,4S)-4-Hydroxy-2,3,4,5-tetrahydrodipicolinate <=> 2,3,4,5-Tetrahydrodipicolinate. 2,3,4,5-Tetrahydrodipicolinate + NAD+ + H2O <=> (2S,4S)-4-Hydroxy-2,3,4,5-tetrahydrodipicolinate + NADH + H+ (R04198, EC 1.17.1.8). Catalysed by 4-hydroxy-tetrahydrodipicolinate reductase: dapB (RC0190). Alternatively: 2,3,4,5-Tetrahydrodipicolinate + NADP+ + H2O <=> (2S,4S)-4-Hydroxy-2,3,4,5-tetrahydrodipicolinate + NADPH + H+ (R04199, EC 1.17.1.8). Catalysed by 4-hydroxy-tetrahydrodipicolinate reductase: dapB.
5) 2,3,4,5-Tetrahydrodipicolinate <=> LL-2,6-Diaminoheptanedioate. Reaction R07613. No gene is listed for this step.
6) LL-2,6-Diaminoheptanedioate <=> meso-2,6-Diaminoheptanedioate (R02735, EC 5.1.1.7). Catalysed by diaminopimelate epimerase: dapF (RC0579).
7) meso-2,6-Diaminoheptanedioate <=> L-Lysine. Reaction R00451. No gene is listed for this step.

Reaction sequence 3 (genes listed for only part of it)
1) L-Glutamate <=> L-Glutamyl-tRNA(Glu). tRNA(Glu) + L-Glutamate + ATP <=> L-Glutamyl-tRNA(Glu) + Diphosphate + AMP (R05578, EC 6.1.1.17). Catalysed by glutamyl-tRNA synthetase: gltX1 (RC0448), gltX2 (RC0966).
2) L-Glutamyl-tRNA(Glu) <=> (S)-4-Amino-5-oxopentanoate. Reaction R04109. No gene is listed for this step.
3) (S)-4-Amino-5-oxopentanoate <=> 5-Aminolevulinate. Reaction R02272. No gene is listed for this step.
4) 5-Aminolevulinate <=> Porphobilinogen. 2 5-Aminolevulinate <=> Porphobilinogen + 2 H2O (R00036, EC 4.2.1.24). Catalysed by porphobilinogen synthase: hemB (RC0798).
5) Porphobilinogen <=> Hydroxymethylbilane. 4 Porphobilinogen + H2O <=> Hydroxymethylbilane + 4 Ammonia (R00084, EC 2.5.1.61). Catalysed by hydroxymethylbilane synthase: hemC (RC0706).
6) Hydroxymethylbilane <=> Uroporphyrinogen III. Reaction R03165. No gene is listed for this step.
7) Uroporphyrinogen III <=> Coproporphyrinogen III. Uroporphyrinogen III <=> Coproporphyrinogen III + 4 CO2 (R03197, EC 4.1.1.37). Catalysed by uroporphyrinogen decarboxylase: hemE (RC1374).
8) Coproporphyrinogen III <=> Protoporphyrinogen IX. Coproporphyrinogen III + Oxygen <=> Protoporphyrinogen IX + 2 CO2 + 2 H2O (R03220, EC 1.3.3.3). Catalysed by coproporphyrinogen III oxidase: hemF (RC1369).
9) Protoporphyrinogen IX => Protoporphyrin. Protoporphyrinogen IX + 3 Acceptor <=> Protoporphyrin + 3 Reduced acceptor (R12605, EC 1.3.99.-). Catalysed by protoporphyrinogen IX oxidase: RC1372.
10) Protoporphyrin <=> Heme. Protoporphyrin + Fe2+ <=> Heme + 2 H+ (R00310, EC 4.98.1.1). Catalysed by protoporphyrin/coproporphyrin ferrochelatase: hemH (RC1373).

Reaction sequence 4 (genes listed for only part of it)
1) Acetyl-CoA + Oxaloacetate <=> Citrate. Citrate + CoA <=> Acetyl-CoA + H2O + Oxaloacetate (R00351, EC 2.3.3.1). Catalysed by citrate synthase: gltA (RC1308).
2) Citrate <=> cis-Aconitate. Citrate <=> cis-Aconitate + H2O (R01325, EC 4.2.1.3). Catalysed by aconitate hydratase: acnA (RC1233).
3) cis-Aconitate <=> Isocitrate. Isocitrate <=> cis-Aconitate + H2O (R01900, EC 4.2.1.3). Catalysed by aconitate hydratase: acnA.
4) Isocitrate <=> Glyoxylate. Reaction R00479. No gene is listed for this step.
5) Acetyl-CoA + Glyoxylate => (S)-Malate. Reaction R00472 or R00473 then R10612. No gene is listed for this step.
6) (S)-Malate <=> Oxaloacetate. (S)-Malate + NAD+ <=> Oxaloacetate + NADH + H+ (R00342, EC 1.1.1.37). Catalysed by malate dehydrogenase: mdh (RC0520).

Further reactions
* Acetyl-CoA <=> Acetoacetyl-CoA. 2 Acetyl-CoA <=> CoA + Acetoacetyl-CoA (R00238, EC 2.3.1.9). Catalysed by acetyl-CoA C-acetyltransferase: RC1134, RC1135.
* trans-Anhydromevalonate 5-phosphate <=> Isopentenyl phosphate. trans-Anhydromevalonate 5-phosphate <=> Isopentenyl phosphate + CO2 (R12895, EC 4.1.1.126). Catalysed by flavin prenyltransferase: ubiX.
* Isopentenyl diphosphate <=> Dimethylallyl diphosphate (R01123, EC 5.3.3.2). Catalysed by isopentenyl-diphosphate Delta-isomerase: RC0744.
* 3-Methyl-2-oxobutanoic acid <=> L-Valine. L-Valine + 2-Oxoglutarate <=> 3-Methyl-2-oxobutanoic acid + L-Glutamate (R01214, EC 2.6.1.42). Catalysed by branched-chain amino acid aminotransferase: ilvE (RC0594).
* (S)-3-Methyl-2-oxopentanoic acid <=> L-Isoleucine. L-Isoleucine + 2-Oxoglutarate <=> (S)-3-Methyl-2-oxopentanoic acid + L-Glutamate (R02199, EC 2.6.1.42). Catalysed by branched-chain amino acid aminotransferase: ilvE.
* Glycine <=> L-Serine. 5,10-Methylenetetrahydrofolate + Glycine + H2O <=> Tetrahydrofolate + L-Serine (R00945, EC 2.1.2.1). Catalysed by glycine hydroxymethyltransferase: glyA (RC1146).
* Glycine <=> Ammonia. Glycine + Tetrahydrofolate + NAD+ <=> 5,10-Methylenetetrahydrofolate + Ammonia + CO2 + NADH + H+ (R01221, EC 1.4.1.27). Catalysed by dihydrolipoyl dehydrogenase: pdhD (RC0693), pdhD (RC1239).
* Demethylmenaquinol <=> Menaquinol. Demethylmenaquinol + S-Adenosyl-L-methionine <=> Menaquinol + S-Adenosyl-L-homocysteine (R09736, EC 2.1.1.163). Catalysed by demethylmenaquinone methyltransferase / 2-methoxy-6-polyprenyl-1,4-benzoquinol methylase: ubiE.
* D-Mannose 6-phosphate <=> D-Mannose 1-phosphate (R01818, EC 5.4.2.8). Catalysed by phosphomannomutase: exoC (RC0657).
* D-Mannose 1-phosphate <=> GDP-mannose. GTP + D-Mannose 1-phosphate <=> Diphosphate + GDP-mannose (R00885, EC 2.7.7.13). Catalysed by mannose-1-phosphate guanylyltransferase: RC1039, RC1040.
* Glycine <=> 5-Aminolevulinate. Succinyl-CoA + Glycine <=> 5-Aminolevulinate + CoA + CO2 (R00830, EC 2.3.1.37). Catalysed by 5-aminolevulinate synthase: hemA (RC1303).
* Anthraniloyl-CoA <=> 2-Methylquinolin-4-ol. Anthraniloyl-CoA + 2 Malonyl-CoA <=> 2-Methylquinolin-4-ol + 3 CO2 + 3 CoA (R12049, EC 2.3.1.-). Catalysed by acyl carrier protein: acpP (RC1185).
* Ammonia <=> L-Glutamine. ATP + L-Glutamate + Ammonia <=> ADP + Orthophosphate + L-Glutamine (R00253, EC 6.3.1.2). Catalysed by glutamine synthetase: RC0671.
* dTDP-4-dehydro-beta-L-rhamnose <=> dTDP-L-rhamnose. dTDP-L-rhamnose + NADP+ <=> dTDP-4-dehydro-beta-L-rhamnose + NADPH + H+ (R02777, EC 1.1.1.133). Catalysed by dTDP-4-dehydrorhamnose reductase: RC0456.
* Phenylpyruvate <=> L-Phenylalanine. L-Phenylalanine + 2-Oxoglutarate <=> Phenylpyruvate + L-Glutamate (R00694, EC 2.6.1.1). Catalysed by aspartate aminotransferase: aatA (RC0120).
* trans,trans-Farnesyl diphosphate <=> di-trans,poly-cis-Undecaprenyl diphosphate. trans,trans-Farnesyl diphosphate + 8 Isopentenyl diphosphate <=> di-trans,poly-cis-Undecaprenyl diphosphate + 8 Diphosphate (R06447, EC 2.5.1.31). Catalysed by undecaprenyl diphosphate synthase: RC0590.
* trans,trans-Farnesyl diphosphate <=> all-trans-Octaprenyl diphosphate. trans,trans-Farnesyl diphosphate + 5 Isopentenyl diphosphate <=> all-trans-Octaprenyl diphosphate + 5 Diphosphate (R09248, EC 2.5.1.90). Catalysed by octaprenyl-diphosphate synthase: ispB (RC0724).
* Acyl-carrier protein + Malonyl-CoA <=> Malonyl-[acyl-carrier protein]. Malonyl-CoA + Acyl-carrier protein <=> CoA + Malonyl-[acyl-carrier protein] (R01626, EC 2.3.1.39). Catalysed by [acyl-carrier-protein] S-malonyltransferase: fabD (RC1116).
* cis-beta-D-Glucosyl-2-hydroxycinnamate <=> cis-2-Hydroxycinnamate. cis-beta-D-Glucosyl-2-hydroxycinnamate + H2O <=> cis-2-Hydroxycinnamate + D-Glucose (R04998, EC 3.2.1.21). Catalysed by beta-glucosidase: RC1086.
* Malonyl-CoA <=> Dodecanoyl-[acyl-carrier protein]. Malonyl-CoA + Acetyl-CoA <=> Dodecanoyl-[acyl-carrier protein] (R11671). Catalysed by 3-oxoacyl-[acyl-carrier protein] reductase: fabG (RC1183); enoyl-[acyl-carrier protein] reductase I: fabI (RC0494); [acyl-carrier-protein] S-malonyltransferase: fabD.
* L-Aspartate <=> Oxaloacetate. L-Aspartate + 2-Oxoglutarate <=> Oxaloacetate + L-Glutamate (R00355, EC 2.6.1.1). Catalysed by aspartate aminotransferase: aatA.
* Pyruvate <=> Acetyl-CoA. Pyruvate + CoA + NAD+ <=> Acetyl-CoA + CO2 + NADH + H+ (R00209, EC 1.2.1.104). Catalysed by pyruvate dehydrogenase E1 component subunit alpha: pdhA (RC0347); pyruvate dehydrogenase E1 component subunit beta: pdhB (RC0348); dihydrolipoyl dehydrogenase: pdhD; pyruvate dehydrogenase E2 component (dihydrolipoyllysine-residue acetyltransferase): pdhC (RC0764).
* 4-Coumarate <=> 4-Hydroxystyrene. 4-Coumarate <=> 4-Hydroxystyrene + CO2 (R02952, EC 4.1.1.102). Catalysed by flavin prenyltransferase: ubiX.
* L-Tyrosine <=> 3-(4-Hydroxyphenyl)pyruvate. L-Tyrosine + 2-Oxoglutarate <=> 3-(4-Hydroxyphenyl)pyruvate + L-Glutamate (R00734, EC 2.6.1.1). Catalysed by aspartate aminotransferase: aatA.
* Dimethylallyl diphosphate <=> tRNA containing 6-isopentenyladenosine. Dimethylallyl diphosphate + tRNA adenine <=> Diphosphate + tRNA containing 6-isopentenyladenosine (R01122, EC 2.5.1.75). Catalysed by tRNA dimethylallyltransferase: miaA (RC0656).
* 2-Oxoglutarate <=> Succinyl-CoA. 2-Oxoglutarate + CoA + NAD+ <=> Succinyl-CoA + CO2 + NADH + H+ (R08549, EC 1.2.1.105). Catalysed by 2-oxoglutarate dehydrogenase E1 component: sucA (RC0227); dihydrolipoyl dehydrogenase: pdhD; 2-oxoglutarate dehydrogenase E2 component (dihydrolipoamide succinyltransferase): sucB (RC0226).
* N-Acetyl-L-glutamate <=> N-Acetyl-L-glutamate 5-phosphate. ATP + N-Acetyl-L-glutamate <=> ADP + N-Acetyl-L-glutamate 5-phosphate (R02649, EC 2.7.2.8). Catalysed by acetylglutamate kinase: argB (RC0139).
* Uroporphyrinogen I <=> Coproporphyrinogen I. Uroporphyrinogen I <=> Coproporphyrinogen I + 4 CO2 (R04972, EC 4.1.1.37). Catalysed by uroporphyrinogen decarboxylase: hemE.
* Heme <=> Heme O. Heme + H2O + trans,trans-Farnesyl diphosphate <=> Heme O + Diphosphate (R07411, EC 2.5.1.141). Catalysed by heme o synthase: ctaB (RC0469).
* Heme O <=> Heme A. Heme O + H2O + 2 Acceptor <=> Heme A + 2 Reduced acceptor (R07412, EC 1.17.99.9). Catalysed by heme a synthase: coxW (RC0343).
* L-Serine <=> Pyruvate. L-Serine <=> Pyruvate + Ammonia (R00220, EC 4.3.1.19). Catalysed by threonine dehydratase: tdcB (RC0628).
* 2-Oxo-5-methylthiopentanoic acid <=> Homomethionine. 2-Oxo-5-methylthiopentanoic acid + L-Amino acid <=> Homomethionine + 2-Oxo acid (R08622, EC 2.6.1.-). Catalysed by branched-chain amino acid aminotransferase: ilvE.
* CDP-diacylglycerol <=> Phosphatidylserine. CDP-diacylglycerol + L-Serine <=> CMP + Phosphatidylserine (R01800, EC 2.7.8.8). Catalysed by CDP-diacylglycerol---serine O-phosphatidyltransferase: pssA (RC0326).
* Phosphatidylserine <=> Phosphatidylethanolamine. Phosphatidylserine <=> Phosphatidylethanolamine + CO2 (R02055, EC 4.1.1.65). Catalysed by phosphatidylserine decarboxylase: psd (RC0325).
* Phosphatidylethanolamine <=> Phosphatidate. Phosphatidylethanolamine + H2O <=> Ethanolamine + Phosphatidate (R02051, EC 3.1.4.4). Catalysed by phospholipase D: RC1270.
* Phosphatidate <=> CDP-diacylglycerol. CTP + Phosphatidate <=> Diphosphate + CDP-diacylglycerol (R01799, EC 2.7.7.41). Catalysed by phosphatidate cytidylyltransferase: cdsA (RC0589).
* Phosphatidylcholine <=> Phosphatidate. Phosphatidylcholine + H2O <=> Phosphatidate + Choline (R01310, EC 3.1.4.4). Catalysed by phospholipase D: RC1270.
* Phosphatidate <=> 1-Acyl-sn-glycerol 3-phosphate. Phosphatidate + CoA <=> 1-Acyl-sn-glycerol 3-phosphate + Acyl-CoA (R02241, EC 2.3.1.51). Catalysed by 1-acyl-sn-glycerol-3-phosphate acyltransferase: plsC (RC0711).
* ADP <=> ATP. ATP + NDP <=> ADP + Nucleoside triphosphate (R00331, EC 2.7.4.6). Catalysed by nucleoside-diphosphate kinase: ndk (RC0083).
* sn-Glycerol 3-phosphate <=> Glycerone phosphate. sn-Glycerol 3-phosphate + NAD+ <=> Glycerone phosphate + NADH + H+ (R00842, EC 1.1.1.94). Catalysed by glycerol-3-phosphate dehydrogenase (NAD(P)+): gpsA (RC0615).
* sn-Glycerol 3-phosphate <=> Glycerone phosphate. sn-Glycerol 3-phosphate + NADP+ <=> Glycerone phosphate + NADPH + H+ (R00844, EC 1.1.1.94). Catalysed by glycerol-3-phosphate dehydrogenase (NAD(P)+): gpsA.
* 2-Polyprenyl-6-methoxyphenol <=> 2-Polyprenyl-6-methoxy-1,4-benzoquinone. 2-Polyprenyl-6-methoxyphenol + Oxygen <=> 2-Polyprenyl-6-methoxy-1,4-benzoquinone + H2O (R08773, EC 1.14.13.-). Catalysed by 2-octaprenyl-6-methoxyphenol hydroxylase: ubiH.
* 2-Polyprenyl-6-methoxy-1,4-benzoquinone <=> 2-Polyprenyl-3-methyl-6-methoxy-1,4-benzoquinone. 2-Polyprenyl-6-methoxy-1,4-benzoquinone + S-Adenosyl-L-methionine <=> 2-Polyprenyl-3-methyl-6-methoxy-1,4-benzoquinone + S-Adenosyl-L-homocysteine (R08774). Catalysed by demethylmenaquinone methyltransferase / 2-methoxy-6-polyprenyl-1,4-benzoquinol methylase: ubiE.
* 2-Polyprenyl-3-methyl-6-methoxy-1,4-benzoquinone <=> 2-Polyprenyl-3-methyl-5-hydroxy-6-methoxy-1,4-benzoquinone. 2-Polyprenyl-3-methyl-6-methoxy-1,4-benzoquinone + Reduced acceptor + Oxygen <=> 2-Polyprenyl-3-methyl-5-hydroxy-6-methoxy-1,4-benzoquinone + Acceptor + H2O (R08775, EC 1.14.13.-). Catalysed by 3-demethoxyubiquinol 3-hydroxylase: coq7.
* D-Ribose 5-phosphate <=> D-Ribulose 5-phosphate (R01056, EC 5.3.1.6). Catalysed by ribose 5-phosphate isomerase B: lacA (RC0402).
* 2-Oxoadipate <=> Glutaryl-CoA. 2-Oxoadipate + CoA + NAD+ <=> Glutaryl-CoA + CO2 + NADH + H+ (R01933, EC 1.2.1.-). Catalysed by dihydrolipoyl dehydrogenase: pdhD; 2-oxoglutarate dehydrogenase E2 component (dihydrolipoamide succinyltransferase): sucB.
* Propanoyl-CoA <=> (S)-Methylmalonyl-CoA. ATP + Propanoyl-CoA + HCO3- <=> ADP + Orthophosphate + (S)-Methylmalonyl-CoA (R01859, EC 6.4.1.3). Catalysed by propionyl-CoA carboxylase alpha subunit: pccA (RC0959); propionyl-CoA carboxylase beta subunit: pccB (RC0960).
* Isocitrate <=> Oxalosuccinate. Isocitrate + NADP+ <=> Oxalosuccinate + NADPH + H+ (R01899, EC 1.1.1.42). Catalysed by isocitrate dehydrogenase: icd (RC0353).
* Oxalosuccinate <=> 2-Oxoglutarate. Oxalosuccinate <=> 2-Oxoglutarate + CO2 (R00268, EC 1.1.1.42). Catalysed by isocitrate dehydrogenase: icd.
* (S)-Malate <=> Fumarate. (S)-Malate <=> Fumarate + H2O (R01082, EC 4.2.1.2). Catalysed by fumarate hydratase, class II: fumC (RC1012).
* 1D-myo-Inositol 3-phosphate <=> myo-Inositol. 1D-myo-Inositol 3-phosphate + H2O <=> myo-Inositol + Orthophosphate (R01187, EC 3.1.3.25). Catalysed by myo-inositol-1(or 4)-monophosphatase: suhB (RC0323).
* Succinate <=> Succinyl-CoA. ATP + Succinate + CoA <=> ADP + Orthophosphate + Succinyl-CoA (R00405, EC 6.2.1.5). Catalysed by succinyl-CoA synthetase alpha subunit: sucD (RC0598); succinyl-CoA synthetase beta subunit: sucC (RC0599).
* Succinate <=> Fumarate. Quinone + Succinate <=> Hydroquinone + Fumarate (R02164, EC 1.3.5.1). Catalysed by succinate dehydrogenase flavoprotein subunit: sdhA (RC0170); succinate dehydrogenase iron-sulfur subunit: sdhB (RC0069); succinate dehydrogenase cytochrome b subunit: sdhC (RC0168); succinate dehydrogenase membrane anchor subunit: sdhD (RC0169).
* L-Threonine <=> 2-Oxobutanoate. L-Threonine <=> 2-Oxobutanoate + Ammonia (R00996, EC 4.3.1.19). Catalysed by threonine dehydratase: tdcB.
* Fe-coproporphyrin III <=> Coproporphyrin III. Fe-coproporphyrin III + 2 H+ <=> Coproporphyrin III + Fe2+ (R11329, EC 4.99.1.9). Catalysed by protoporphyrin/coproporphyrin ferrochelatase: hemH.
* AMP <=> ADP. ATP + AMP <=> 2 ADP (R00127, EC 2.7.4.3). Catalysed by adenylate kinase: adk (RC0985).
* L-Leucine <=> 4-Methyl-2-oxopentanoate. L-Leucine + 2-Oxoglutarate <=> 4-Methyl-2-oxopentanoate + L-Glutamate (R01090, EC 2.6.1.42). Catalysed by branched-chain amino acid aminotransferase: ilvE.
* Apo-[acyl-carrier protein] <=> Acyl-carrier protein. CoA + Apo-[acyl-carrier protein] <=> Adenosine 3',5'-bisphosphate + Acyl-carrier protein (R01625, EC 2.7.8.7). Catalysed by holo-[acyl-carrier protein] synthase: acpS (RC0881).
* Prunasin <=> Mandelonitrile. Prunasin + H2O <=> Mandelonitrile + D-Glucose (R02558, EC 3.2.1.21). Catalysed by beta-glucosidase: RC1086.
* Prunasin <=> Amygdalin. Prunasin + D-Glucose <=> Amygdalin + H2O (R02985, EC 3.2.1.21). Catalysed by beta-glucosidase: RC1086.
* 1-(5-Phospho-D-ribosyl)-5-amino-4-imidazolecarboxylate <=> 1-(5'-Phosphoribosyl)-5-amino-4-(N-succinocarboxamide)-imidazole. ATP + 1-(5-Phospho-D-ribosyl)-5-amino-4-imidazolecarboxylate + L-Aspartate <=> ADP + Orthophosphate + 1-(5'-Phosphoribosyl)-5-amino-4-(N-succinocarboxamide)-imidazole (R04591, EC 6.3.2.6). Catalysed by phosphoribosylaminoimidazole-succinocarboxamide synthase: purC (RC0294).
* 2-Octaprenyl-6-methoxy-1,4-benzoquinone <=> 2-Octaprenyl-3-methyl-6-methoxy-1,4-benzoquinone. 2-Octaprenyl-6-methoxy-1,4-benzoquinone + S-Adenosyl-L-methionine <=> 2-Octaprenyl-3-methyl-6-methoxy-1,4-benzoquinone + S-Adenosyl-L-homocysteine (R04990). Catalysed by demethylmenaquinone methyltransferase / 2-methoxy-6-polyprenyl-1,4-benzoquinol methylase: ubiE.
* 2-Octaprenyl-3-methyl-5-hydroxy-6-methoxy-1,4-benzoquinone <=> Ubiquinone-8. 2-Octaprenyl-3-methyl-5-hydroxy-6-methoxy-1,4-benzoquinone + S-Adenosyl-L-methionine <=> Ubiquinone-8 + S-Adenosyl-L-homocysteine (R05614, EC 2.1.1.64). Catalysed by 2-polyprenyl-6-hydroxyphenyl methylase / 3-demethylubiquinone-9 3-methyltransferase: ubiG.
* Enzyme N6-(dihydrolipoyl)lysine + NAD+ <=> Enzyme N6-(lipoyl)lysine + NADH + H+ (R07618, EC 1.8.1.4). Catalysed by dihydrolipoyl dehydrogenase: pdhD.

Other genes on the map
* ppdK (RC0783): pyruvate,phosphate dikinase precursor [K01006; EC 2.7.9.1]

The pathway described above: Biosynthesis of secondary metabolites - Rickettsia conorii
KEGG pathway rco01110
Class: Pathway map

Related pathways
* Glycolysis / Gluconeogenesis; Citrate cycle (TCA cycle); Ubiquinone and other terpenoid-quinone biosynthesis; Arginine biosynthesis; Purine metabolism; Alanine, aspartate and glutamate metabolism; Glycine, serine and threonine metabolism; Monobactam biosynthesis; Cysteine and methionine metabolism; Valine, leucine and isoleucine degradation; Valine, leucine and isoleucine biosynthesis; Lysine biosynthesis; Tryptophan metabolism; Phenylalanine, tyrosine and tryptophan biosynthesis; Cyanoamino acid metabolism; Starch and sucrose metabolism; Streptomycin biosynthesis; Glycerophospholipid metabolism; Glyoxylate and dicarboxylate metabolism; Butanoate metabolism; Pantothenate and CoA biosynthesis; Porphyrin metabolism; Terpenoid backbone biosynthesis
